# Cardiolipin Biosynthesis CL(a-13:0/14:0/i-20:0/a-21:0) (SMP0230865)

Organism: Homo sapiens
Category: Metabolite Pathway / Metabolic

## Description
Cardiolipin (CL) is an important component of the inner mitochondrial membrane where it constitutes about 20% of the total lipid composition. It is essential for the optimal function of numerous enzymes that are involved in mitochondrial energy metabolism (Wikipedia). Cardiolipin biosynthesis occurs mainly in the mitochondria, but there also exists an alternative synthesis route for CDP-diacylglycerol that takes place in the endoplasmic reticulum. This second route may supplement this pathway. All membrane-localized enzymes are coloured dark green in the image. First, dihydroxyacetone phosphate (or glycerone phosphate) from glycolysis is used by the cytosolic enzyme glycerol-3-phosphate dehydrogenase [NAD(+)] to synthesize sn-glycerol 3-phosphate. Second, the mitochondrial outer membrane enzyme glycerol-3-phosphate acyltransferase esterifies an acyl-group to the sn-1 position of sn-glycerol 3-phosphate to form 1-acyl-sn-glycerol 3-phosphate (lysophosphatidic acid or LPA). Third, the enzyme 1-acyl-sn-glycerol-3-phosphate acyltransferase converts LPA into phosphatidic acid (PA or 1,2-diacyl-sn-glycerol 3-phosphate) by esterifying an acyl-group to the sn-2 position of the glycerol backbone. PA is then transferred to the inner mitochondrial membrane to continue cardiolipin synthesis. Fourth, magnesium-dependent phosphatidate cytidylyltransferase catalyzes the conversion of PA into CDP-diacylglycerol. Fifth, CDP-diacylglycerol--glycerol-3-phosphate 3-phosphatidyltransferase synthesizes phosphatidylglycerophosphate (PGP). Sixth, phosphatidylglycerophosphatase and protein-tyrosine phosphatase dephosphorylates PGP to form phosphatidylglycerol (PG). Last, cardiolipin synthase catalyzes the synthesis of cardiolipin by transferring a phosphatidyl group from a second CDP-diacylglycerol to PG. It requires a divalent metal cation cofactor.

## Reactions among these elements
1. Dihydroxyacetone phosphate + NADH => Glycerol 3-phosphate + NAD; enzyme: Glycerol-3-phosphate dehydrogenase [NAD(+)], cytoplasmic (GPD1)
2. Anteisotridecanoyl-CoA + Glycerol 3-phosphate => Coenzyme A + LysoPA(a-13:0/0:0); enzyme: Glycerol-3-phosphate acyltransferase (GPAM)

## Proteins
Glycerol-3-phosphate dehydrogenase [NAD(+)], cytoplasmic (GPD1, P21695); 1-Acyl-sn-glycerol-3-phosphate acyltransferase epsilon (AGPAT5, Q9NUQ2); Phosphatidate cytidylyltransferase 2 (CDS2, O95674); CDP-diacylglycerol--glycerol-3-phosphate 3-phosphatidyltransferase, mitochondrial (PGS1, Q32NB8); Phosphatidylglycerophosphatase and protein-tyrosine phosphatase 1 (PTPMT1, Q8WUK0); Cardiolipin synthase (CRLS1, Q9UJA2); Glycerol-3-phosphate acyltransferase

## Genes in the diagram
GPAM

## Metabolites
Anteisotridecanoyl-CoA; CDP-DG(i-20:0/a-21:0); Coenzyme A; Cytidine monophosphate; Cytidine triphosphate; Dihydroxyacetone phosphate; Glycerol 3-phosphate; Hydrogen Ion; LysoPA(a-13:0/0:0); NAD; NADH; PG(16:0/16:0); Phosphate; Pyrophosphate; Tetradecanoyl-CoA ; Water

## References
PMID 16678169, PMID 21173190, PMID 22409430, PMID 18238778, PMID 16460752, PMID 24549054, PMID 7772607, PMID 14702039, PMID 17974005